One subsystem of E. coli iJR904 (bioasp/meneco-pp), a genome-scale metabolic model of an organism or community that the file does not name: 125 reactions.
The model file names no subsystems; reactions are grouped by the subsystem or pathway that their identifiers have in BiGG, VMH, KEGG or MetaCyc, so a group may be only a fragment of its pathway.

1. Acyl-carrier protein synthase, EC 2.7.8.7
   Apoprotein + CoA -> H+ + ACP + Adenosine 3',5'-bisphosphate  (cytosol)

2. 4-amino-4-deoxychorismate synthase, EC 2.6.1.85
   Chorismate + gln-L -> glu-L + 4-amino-4-deoxychorismate  (cytosol)

3. 4-aminobenzoate synthase, EC 4.1.3.38
   4-amino-4-deoxychorismate -> Pyruvate + H+ + 4-Aminobenzoate  (cytosol)

4. Dihydropteroate synthase, EC 2.5.1.15
   4-Aminobenzoate + 6-hydroxymethyl-dihydropterin pyrophosphate -> H+ + Diphosphate + Dihydropteroate  (cytosol)

5. Dihydrofolate synthase, EC 6.3.2.12, 6.3.2.17
   ATP C10H12N5O13P3 + Dihydropteroate + glu-L -> ADP C10H12N5O10P2 + 7,8-Dihydrofolate + Phosphate  (cytosol)

6. Dihydrofolate reductase, EC 1.5.1.3
   7,8-Dihydrofolate + H+ + NADPH <-> NADP+ + 5,6,7,8-Tetrahydrofolate  (cytosol)

7. 1-deoxy-D-xylulose 5-phosphate synthase, EC 2.2.1.7
   Glyceraldehyde 3-phosphate + H+ + Pyruvate -> CO2 + 1-deoxy-D-xylulose 5-phosphate  (cytosol)

8. 1-deoxy-D-xylulose reductoisomerase, EC 1.1.1.267
   1-deoxy-D-xylulose 5-phosphate + H+ + NADPH -> NADP+ + 2-C-methyl-D-erythritol 4-phosphate  (cytosol)

9. 2-C-methyl-D-erythritol 4-phosphate cytidylyltransferase, EC 2.7.7.60
   2-C-methyl-D-erythritol 4-phosphate + CTP C9H12N3O14P3 + H+ -> 4-(cytidine 5'-diphospho)-2-C-methyl-D-erythritol + Diphosphate  (cytosol)

10. 4-(cytidine 5'-diphospho)-2-C-methyl-D-erythritol kinase, EC 2.7.1.148
   4-(cytidine 5'-diphospho)-2-C-methyl-D-erythritol + ATP C10H12N5O13P3 -> ADP C10H12N5O10P2 + H+ + 2-phospho-4-(cytidine 5'-diphospho)-2-C-methyl-D-erythritol  (cytosol)

11. 2-C-methyl-D-erythritol 2,4-cyclodiphosphate synthase, EC 4.6.1.12
   2-phospho-4-(cytidine 5'-diphospho)-2-C-methyl-D-erythritol -> CMP C9H12N3O8P + 2-C-methyl-D-erythritol 2,4-cyclodiphosphate  (cytosol)

12. Pyridoxine 5'-phosphate synthase
   1-deoxy-D-xylulose 5-phosphate + NAD+ + O-Phospho-4-hydroxy-L-threonine -> CO2 + H+ + 2 H2O + Phosphate + Pyridoxine 5'-phosphate + NADH  (cytosol)

13. Pyridoxine 5-phosphate phosphatase, EC 3.1.3.74
   H2O + Pyridoxine 5'-phosphate -> Pyridoxine + Phosphate  (cytosol)

14. Pyridoxine kinase, EC 2.7.1.35
   ATP C10H12N5O13P3 + Pyridoxine -> ADP C10H12N5O10P2 + H+ + Pyridoxine 5'-phosphate  (cytosol)

15. Thiazole phosphate synthesis
   ATP C10H12N5O13P3 + cys-L + 1-deoxy-D-xylulose 5-phosphate + tyr-L -> H+ + 4-Hydroxy-benzyl alcohol + AMP C10H12N5O7P + 4-Methyl-5-(2-phosphoethyl)-thiazole + CO2 + ala-L + H2O + Diphosphate  (cytosol)

16. Thiamine-phosphate diphosphorylase, EC 2.5.1.3
   2-Methyl-4-amino-5-hydroxymethylpyrimidine diphosphate + 4-Methyl-5-(2-phosphoethyl)-thiazole + H+ -> Thiamin monophosphate + Diphosphate  (cytosol)

17. Alanine transaminase
   ala-L + Pyridoxal 5'-phosphate -> Pyruvate + Pyridoxamine 5'-phosphate  (cytosol)

18. Hypothetical enyme, EC 3.1.3.74
   H2O + Pyridoxamine 5'-phosphate -> Pyridoxamine + Phosphate  (cytosol)

19. Pyridoxamine kinase, EC 2.7.1.35
   ATP C10H12N5O13P3 + Pyridoxamine -> Pyridoxamine 5'-phosphate + ADP C10H12N5O10P2 + H+  (cytosol)

20. Pyridoxamine 5'-phosphate oxidase, EC 1.4.3.5
   H2O + O2 + Pyridoxamine 5'-phosphate -> Hydrogen peroxide + Pyridoxal 5'-phosphate + Ammonium  (cytosol)

21. D-alanine transaminase
   ala-D + Pyridoxal 5'-phosphate -> Pyruvate + Pyridoxamine 5'-phosphate  (cytosol)

22. Pyridoxal 5-phosphate phosphatase, EC 3.1.3.74
   H2O + Pyridoxal 5'-phosphate -> Pyridoxal + Phosphate  (cytosol)

23. Pyridoxal kinase, EC 2.7.1.35
   ATP C10H12N5O13P3 + Pyridoxal -> ADP C10H12N5O10P2 + H+ + Pyridoxal 5'-phosphate  (cytosol)

24. 8-amino-7-oxononanoate synthase, EC 2.3.1.47
   ala-L + H+ + Pimeloyl-CoA <-> CO2 + CoA + 8-Amino-7-oxononanoate  (cytosol)

25. Adenosylmethionine-8-amino-7-oxononanoate transaminase, EC 2.6.1.62
   8-Amino-7-oxononanoate + S-Adenosyl-L-methionine <-> 7,8-Diaminononanoate + S-Adenosyl-4-methylthio-2-oxobutanoate  (cytosol)

26. Biotin synthase (ala-L producing)
   cys-L + Dethiobiotin <-> 2 H+ + ala-L + Biotin  (cytosol)

27. Gamma-glutamylcysteine synthetase, EC 6.3.2.2
   ATP C10H12N5O13P3 + cys-L + glu-L -> ADP C10H12N5O10P2 + H+ + Gamma-L-Glutamyl-L-cysteine + Phosphate  (cytosol)

28. Glutathione synthetase, EC 6.3.2.3
   ATP C10H12N5O13P3 + Gamma-L-Glutamyl-L-cysteine + Glycine -> Reduced glutathione + ADP C10H12N5O10P2 + H+ + Phosphate  (cytosol)

29. Glutathione oxidoreductase, EC 1.8.1.7
   Oxidized glutathione + H+ + NADPH <-> 2 Reduced glutathione + NADP+  (cytosol)

30. Glutamyl-tRNA synthetase, EC 6.1.1, 6.1.1.17, 6.1.1.24
   ATP C10H12N5O13P3 + glu-L + TRNA (Glu) -> Diphosphate + AMP C10H12N5O7P + L-Glutamyl-tRNA(Glu)  (cytosol)

31. Glutamyl-tRNA reductase, EC 1.2.1.70
   L-Glutamyl-tRNA(Glu) + H+ + NADPH -> L-Glutamate 1-semialdehyde + NADP+ + TRNA (Glu)  (cytosol)

32. O-Phospho-4-hydroxy-L-threonine:2-oxoglutarate aminotransferase, EC 2.6.1.52
   glu-L + 2-Oxo-3-hydroxy-4-phosphobutanoate <-> 2-Oxoglutarate + O-Phospho-4-hydroxy-L-threonine  (cytosol)

33. 2-oxoglutarate decarboxylase, EC 4.1.1.71
   2-Oxoglutarate + H+ + Thiamine diphosphate -> CO2 + Succinate semialdehyde-thiamin diphosphate anion  (cytosol)

34. 2-succinyl-6-hydroxy-2,4-cyclohexadiene 1-carboxylate synthase
   Isochorismate + Succinate semialdehyde-thiamin diphosphate anion -> Pyruvate + Thiamine diphosphate + 2-Succinyl-6-hydroxy-2,4-cyclohexadiene-1-carboxylate  (cytosol)

35. O-succinylbenzoate-CoA synthase, EC 4.2.1.113
   2-Succinyl-6-hydroxy-2,4-cyclohexadiene-1-carboxylate -> O-Succinylbenzoate + H2O  (cytosol)

36. O-succinylbenzoate-CoA ligase, EC 6.2.1.26
   ATP C10H12N5O13P3 + CoA + O-Succinylbenzoate -> O-Succinylbenzoyl-CoA + Diphosphate + AMP C10H12N5O7P  (cytosol)

37. Naphthoate synthase, EC 4.1.3.36
   O-Succinylbenzoyl-CoA -> 1,4-Dihydroxy-2-naphthoate + CoA  (cytosol)

38. 1,4-dihydroxy-2-naphthoate octaprenyltransferase
   1,4-Dihydroxy-2-naphthoate + All-trans-Octaprenyl diphosphate -> CO2 + H+ + Diphosphate + 2-Demethylmenaquinone 8  (cytosol)

39. S-adenosylmethione:2-demethylmenaquinone methyltransferase
   2-Demethylmenaquinone 8 + S-Adenosyl-L-methionine -> H+ + Menaquinone 8 + S-Adenosyl-L-homocysteine  (cytosol)

40. L-aspartate oxidase
   asp-L + Menaquinone 8 -> Menaquinol 8 + Iminoaspartate  (cytosol)

41. Quinolinate synthase, EC 2.5.1.72
   Dihydroxyacetone phosphate + Iminoaspartate -> H+ + 2 H2O + Quinolinate + Phosphate  (cytosol)

42. Nicotinate-nucleotide diphosphorylase (carboxylating), EC 2.4.2.19
   2 H+ + 5-Phospho-alpha-D-ribose 1-diphosphate + Quinolinate -> CO2 + Diphosphate + Nicotinate D-ribonucleotide  (cytosol)

43. Nicotinate-nucleotide dimethylbenzimidazole phosphoribosyltransferase, EC 2.4.2.21
   5,6-Dimethylbenzimidazole + Nicotinate D-ribonucleotide -> H+ + Nicotinate + N1-(5-Phospho-alpha-D-ribosyl)-5,6-dimethylbenzimidazole  (cytosol)

44. Alpha-ribazole 5-phosphate phosphatase, EC 3.1.3.73
   N1-(5-Phospho-alpha-D-ribosyl)-5,6-dimethylbenzimidazole + H2O -> N1-(alpha-D-ribosyl)-5,6-dimethylbenzimidazole + Phosphate  (cytosol)

45. Adenosylcobalamin 5'-phosphate synthase, EC 2.7.8.26
   Adenosine-GDP-cobinamide + N1-(alpha-D-ribosyl)-5,6-dimethylbenzimidazole -> H+ + GMP C10H12N5O8P + Adenosylcobalamin  (cytosol)

46. Cob(I)alamin adenosyltransferase, EC 2.5.1.17
   ATP C10H12N5O13P3 + Cob(I)alamin + H2O <-> Adenosylcobalamin + Diphosphate + Phosphate  (cytosol)

47. Nicotinic acid mononucleotide pyrophosphorylase, EC 6.3.4.21
   ATP C10H12N5O13P3 + H2O + Nicotinate + 5-Phospho-alpha-D-ribose 1-diphosphate -> ADP C10H12N5O10P2 + Diphosphate + Phosphate + Nicotinate D-ribonucleotide  (cytosol)

48. 4-Hydroxy-L-threonine synthase, EC 4.2.3, 4.2.3.1
   H2O + O-Phospho-4-hydroxy-L-threonine -> 4-Hydroxy-L-threonine + Phosphate  (cytosol)

49. 4-amino-2-methyl-5-phosphomethylpyrimidine synthetase
   5-amino-1-(5-phospho-D-ribosyl)imidazole + H2O -> 4 H+ + 4-Amino-2-methyl-5-phosphomethylpyrimidine + 2 Formate  (cytosol)

50. Phosphomethylpyrimidine kinase, EC 2.7.4.7
   4-Amino-2-methyl-5-phosphomethylpyrimidine + ATP C10H12N5O13P3 -> ADP C10H12N5O10P2 + 2-Methyl-4-amino-5-hydroxymethylpyrimidine diphosphate  (cytosol)

51. Aspartate 1-decarboxylase, EC 4.1.1.11, 4.1.1.15
   asp-L + H+ -> CO2 + ala-B  (cytosol)

52. Pantothenate synthase, EC 6.3.2.1
   ala-B + ATP C10H12N5O13P3 + (R)-Pantoate -> H+ + Diphosphate + AMP C10H12N5O7P + (R)-Pantothenate  (cytosol)

53. Pantothenate kinase, EC 2.7.1.33
   ATP C10H12N5O13P3 + (R)-Pantothenate -> ADP C10H12N5O10P2 + H+ + D-4'-Phosphopantothenate  (cytosol)

54. Phosphopantothenate-cysteine ligase, EC 6.3.2.5
   D-4'-Phosphopantothenate + CTP C9H12N3O14P3 + cys-L -> H+ + N-((R)-4-Phosphopantothenoyl)-L-cysteine + Diphosphate + CMP C9H12N3O8P  (cytosol)

55. Phosphopantothenoylcysteine decarboxylase, EC 4.1.1.36
   N-((R)-4-Phosphopantothenoyl)-L-cysteine + H+ -> CO2 + Pantetheine 4'-phosphate  (cytosol)

56. Pantetheine-phosphate adenylyltransferase, EC 2.7.7.3
   ATP C10H12N5O13P3 + H+ + Pantetheine 4'-phosphate -> Dephospho-CoA + Diphosphate  (cytosol)

57. Dephospho-CoA kinase, EC 2.7.1.24
   ATP C10H12N5O13P3 + Dephospho-CoA -> ADP C10H12N5O10P2 + H+ + CoA  (cytosol)

58. L-aspartate oxidase
   asp-L + Ubiquinone-8 -> Iminoaspartate + Ubiquinol-8  (cytosol)

59. L-aspartate oxidase, EC 1.5.99
   asp-L + Fumarate -> Succinate + Iminoaspartate  (cytosol)

60. L-aspartate oxidase, EC 1.4.3.16
   asp-L + O2 -> Hydrogen peroxide + Iminoaspartate  (cytosol)

61. Biotin sulfoxide reductase
   D-biotin d-sulfoxide + H+ + NADH -> H2O + Biotin + NAD+  (cytosol)

62. Biotin sulfoxide reductase, EC 1.-.-.-
   D-biotin d-sulfoxide + H+ + NADPH -> NADP+ + H2O + Biotin  (cytosol)

63. Cobinamide adenyltransferase
   ATP C10H12N5O13P3 + Cobinamide + H2O <-> Adenosyl cobinamide + Diphosphate + Phosphate  (cytosol)

64. Adenosyl cobinamide kinase, EC 2.7.1.156
   Adenosyl cobinamide + ATP C10H12N5O13P3 -> ADP C10H12N5O10P2 + H+ + Adenosyl cobinamide phosphate  (cytosol)

65. Adenosyl cobinamide phosphate guanyltransferase, EC 2.7.7.62
   Adenosyl cobinamide phosphate + GTP C10H12N5O14P3 + H+ -> Adenosine-GDP-cobinamide + Diphosphate  (cytosol)

66. Chorismate pyruvate lyase, EC 4.1.3.40
   Chorismate -> Pyruvate + 4-Hydroxybenzoate  (cytosol)

67. Hydroxybenzoate octaprenyltransferase, EC 2.5.1.39
   4-Hydroxybenzoate + All-trans-Octaprenyl diphosphate -> 3-Octaprenyl-4-hydroxybenzoate + Diphosphate  (cytosol)

68. Octaprenyl-hydroxybenzoate decarboxylase, EC 4.1.1.98
   3-Octaprenyl-4-hydroxybenzoate + H+ -> CO2 + 2-Octaprenylphenol  (cytosol)

69. 2-Octaprenylphenol hydroxylase
   2-Octaprenylphenol + 0.5 O2 -> 2-Octaprenyl-6-hydroxyphenol  (cytosol)

70. 2-octaprenyl-6-hydroxyphenol methylase, EC 2.1.1.222
   2-Octaprenyl-6-hydroxyphenol + S-Adenosyl-L-methionine -> H+ + 2-Octaprenyl-6-methoxyphenol + S-Adenosyl-L-homocysteine  (cytosol)

71. 2-octaprenyl-6-methoxyphenol hydroxylase
   2-Octaprenyl-6-methoxyphenol + 0.5 O2 -> 2-Octaprenyl-6-methoxy-1,4-benzoquinol  (cytosol)

72. 2-Octaprenyl-6-methoxy-benzoquinol methylase, EC 2.1.1.201
   2-Octaprenyl-6-methoxy-1,4-benzoquinol + S-Adenosyl-L-methionine -> H+ + 2-Octaprenyl-3-methyl-6-methoxy- 1,4-benzoquinol + S-Adenosyl-L-homocysteine  (cytosol)

73. 2-Octaprenyl-3-methyl-6-methoxy-1,4-benzoquinol hydroxylase
   2-Octaprenyl-3-methyl-6-methoxy- 1,4-benzoquinol + 0.5 O2 -> 2-Octaprenyl-3-methyl-5-hydroxy-6-methoxy-1,4-benzoquinol  (cytosol)

74. 3-Dimethylubiquinonol 3-methyltransferase, EC 2.1.1.64
   2-Octaprenyl-3-methyl-5-hydroxy-6-methoxy-1,4-benzoquinol + S-Adenosyl-L-methionine -> H+ + Ubiquinol-8 + S-Adenosyl-L-homocysteine  (cytosol)

75. 3,4-Dihydroxy-2-butanone-4-phosphate synthase, EC 4.1.99.12
   ru5p-D -> H+ + 3,4-dihydroxy-2-butanone 4-phosphate + Formate  (cytosol)

76. Riboflavin synthase, EC 2.5.1.78, 2.5.1.9
   4-(1-D-Ribitylamino)-5-aminouracil + 3,4-dihydroxy-2-butanone 4-phosphate -> 6,7-Dimethyl-8-(1-D-ribityl)lumazine + 2 H2O + Phosphate  (cytosol)

77. Riboflavin synthase, EC 2.5.1.9
   2 6,7-Dimethyl-8-(1-D-ribityl)lumazine -> 4-(1-D-Ribitylamino)-5-aminouracil + Riboflavin C17H20N4O6  (cytosol)

78. Riboflavin kinase, EC 2.7.1.26
   ATP C10H12N5O13P3 + Riboflavin C17H20N4O6 -> ADP C10H12N5O10P2 + H+ + FMN C17H19N4O9P  (cytosol)

79. FMN adenylyltransferase, EC 2.7.7.2
   ATP C10H12N5O13P3 + FMN C17H19N4O9P + H+ -> Diphosphate + FAD  (cytosol)

80. 1-hydroxy-2-methyl-2-(E)-butenyl 4-diphosphate reductase (dmpp), EC 1.17.1.2
   1-hydroxy-2-methyl-2-(E)-butenyl 4-diphosphate + H+ + NADH -> Dimethylallyl diphosphate + H2O + NAD+  (cytosol)

81. Dimethylallyltranstransferase, EC 2.5.1.1
   Dimethylallyl diphosphate + Isopentenyl diphosphate -> Diphosphate + Geranyl diphosphate  (cytosol)

82. Geranyltranstransferase, EC 2.5.1.10
   Geranyl diphosphate + Isopentenyl diphosphate -> Farnesyl diphosphate + Diphosphate  (cytosol)

83. Heme O synthase, EC 2.5.1.-
   Farnesyl diphosphate + H2O + Protoheme C34H30FeN4O4 -> Diphosphate + Heme O C49H56FeN4O5  (cytosol)

84. Octaprenyl pyrophosphate synthase, EC 2.5.1.90
   Farnesyl diphosphate + 5 Isopentenyl diphosphate -> All-trans-Octaprenyl diphosphate + 5 Diphosphate  (cytosol)

85. Undecaprenyl diphosphate synthase, EC 2.5.1, 2.5.1.31, 2.5.1.
   Farnesyl diphosphate + 8 Isopentenyl diphosphate -> Undecaprenyl diphosphate + 8 Diphosphate  (cytosol)

86. 1-Deoxy-D-xylulose kinase, EC 2.7.1
   ATP C10H12N5O13P3 + 1-deoxy-D-xylulose -> ADP C10H12N5O10P2 + H+ + 1-deoxy-D-xylulose 5-phosphate  (cytosol)

87. Erythrose 4-phosphate dehydrogenase, EC 1.2.1.72
   D-Erythrose 4-phosphate + H2O + NAD+ <-> 2 H+ + 4-Phospho-D-erythronate + NADH  (cytosol)

88. Erythronate 4-phosphate (4per) dehydrogenase, EC 1.1.1.290
   4-Phospho-D-erythronate + NAD+ <-> 2-Oxo-3-hydroxy-4-phosphobutanoate + H+ + NADH  (cytosol)

89. GTP cyclohydrolase I, EC 3.5.4.16
   GTP C10H12N5O14P3 + H2O -> 2-Amino-4-hydroxy-6-(erythro-1,2,3-trihydroxypropyl)dihydropteridine triphosphate + Formate  (cytosol)

90. Dihydroneopterin triphosphate pyrophosphatase, EC 3.6.1.67
   2-Amino-4-hydroxy-6-(erythro-1,2,3-trihydroxypropyl)dihydropteridine triphosphate + H2O -> Dihydroneopterin monophosphate + H+ + Diphosphate  (cytosol)

91. Dihydroneopterin monophosphate dephosphorylase, EC 3.6.1, 3.6.1.-
   Dihydroneopterin monophosphate + H2O -> Phosphate + Dihydroneopterin  (cytosol)

92. GTP cyclohydrolase II (25drapp), EC 3.5.4.25
   GTP C10H12N5O14P3 + 3 H2O -> 2,5-Diamino-6-(ribosylamino)-4-(3H)-pyrimidinone 5'-phosphate + 2 H+ + Diphosphate + Formate  (cytosol)

93. Diaminohydroxyphosphoribosylaminopryrimidine deaminase (25drapp), EC 3.5.4.26
   2,5-Diamino-6-(ribosylamino)-4-(3H)-pyrimidinone 5'-phosphate + H2O + H+ -> 5-Amino-6-(5'-phosphoribosylamino)uracil + Ammonium  (cytosol)

94. 5-amino-6-(5-phosphoribosylamino)uracil reductase, EC 1.1.1.193
   5-Amino-6-(5'-phosphoribosylamino)uracil + H+ + NADPH -> NADP+ + 5-Amino-6-(5'-phosphoribitylamino)uracil  (cytosol)

95. Pyrimidine phosphatase, EC 3.1.3.-, 3.1.3.104
   5-Amino-6-(5'-phosphoribitylamino)uracil + H2O -> 4-(1-D-Ribitylamino)-5-aminouracil + Phosphate  (cytosol)

96. Hydroxyethylthiazole kinase, EC 2.7.1.50
   4-Methyl-5-(2-hydroxyethyl)-thiazole + ATP C10H12N5O13P3 -> ADP C10H12N5O10P2 + H+ + 4-Methyl-5-(2-phosphoethyl)-thiazole  (cytosol)

97. Hydroxymethylpyrimidine kinase (ATP), EC 2.7.1.49
   4-Amino-5-hydroxymethyl-2-methylpyrimidine + ATP C10H12N5O13P3 -> ADP C10H12N5O10P2 + H+ + 4-Amino-2-methyl-5-phosphomethylpyrimidine  (cytosol)

98. 6-hydroxymethyl-dihydropterin pyrophosphokinase, EC 2.7.6.3
   6-hydroxymethyl dihydropterin + ATP C10H12N5O13P3 -> H+ + AMP C10H12N5O7P + 6-hydroxymethyl-dihydropterin pyrophosphate  (cytosol)

99. Isochorismatase, EC 3.3.2.1
   H2O + Isochorismate -> Pyruvate + 2,3-Dihydro-2,3-dihydroxybenzoate  (cytosol)

100. 2,3-dihydro-2,3-dihydroxybenzoate dehydrogenase, EC 1.3.1.28
   2,3-Dihydro-2,3-dihydroxybenzoate + NAD+ <-> H+ + 2,3-Dihydroxybenzoate + NADH  (cytosol)

101. 2,3-dihydroxybenzoate adenylate synthase, EC 2.7.7.58
   2,3-Dihydroxybenzoate + ATP C10H12N5O13P3 <-> Diphosphate + (2,3-Dihydroxybenzoyl)adenylate  (cytosol)

102. Enterochelin synthase
   3 (2,3-Dihydroxybenzoyl)adenylate + 3 L-seryl-AMP -> 6 H+ + Enterochelin + 6 AMP C10H12N5O7P  (cytosol)

103. 1-hydroxy-2-methyl-2-(E)-butenyl 4-diphosphate reductase (ipdp), EC 1.17.1.2
   1-hydroxy-2-methyl-2-(E)-butenyl 4-diphosphate + H+ + NADH -> H2O + Isopentenyl diphosphate + NAD+  (cytosol)

104. 3-methyl-2-oxobutanoate hydroxymethyltransferase, EC 2.1.2.11
   3-Methyl-2-oxobutanoate + H2O + 5,10-Methylenetetrahydrofolate -> 5,6,7,8-Tetrahydrofolate + 2-Dehydropantoate  (cytosol)

105. 2-dehydropantoate 2-reductase, EC 1.1.1.169
   2-Dehydropantoate + H+ + NADPH -> NADP+ + (R)-Pantoate  (cytosol)

106. NAD diphosphatase, EC 3.6.1.22, 3.6.1.9
   H2O + NAD+ -> NMN C11H14N2O8P + 2 H+ + AMP C10H12N5O7P  (cytosol)

107. Nicotinamide-nucleotide adenylyltransferase, EC 2.7.7.1, 2.7.7.18
   ATP C10H12N5O13P3 + H+ + NMN C11H14N2O8P -> Diphosphate + NAD+  (cytosol)

108. Nicotinamide-nucleotide amidase, EC 3.5.1.42
   H2O + NMN C11H14N2O8P -> Ammonium + Nicotinate D-ribonucleotide  (cytosol)

109. NMN nucleosidase, EC 3.2.2.14
   H2O + NMN C11H14N2O8P -> H+ + Alpha-D-Ribose 5-phosphate + Nicotinamide  (cytosol)

110. Nicotinamidase, EC 3.5.1.19
   H2O + Nicotinamide -> Nicotinate + Ammonium  (cytosol)

111. NAD diphosphatase (extracellular), EC 3.6.1.22, 3.6.1.9
   H2O + NAD+ -> 2 H+ + AMP C10H12N5O7P + NMN C11H14N2O8P  (extraorganism)

112. NAD kinase, EC 2.7.1.23
   ATP C10H12N5O13P3 + NAD+ -> ADP C10H12N5O10P2 + NADP+ + H+  (cytosol)

113. NADP phosphatase, EC 3.1.3.-, 3.1.3.1, 3.1.3.2
   H2O + NADP+ -> Phosphate + NAD+  (cytosol)

114. NAD synthase (nh3), EC 6.3.1.5, 6.3.5.1
   ATP C10H12N5O13P3 + Deamino-NAD+ + Ammonium -> H+ + Diphosphate + NAD+ + AMP C10H12N5O7P  (cytosol)

115. Porphobilinogen synthase, EC 4.2.1.24
   2 5-Amino-4-oxopentanoate -> H+ + 2 H2O + Porphobilinogen  (cytosol)

116. Hydroxymethylbilane synthase, EC 2.5.1.61, 4.3.1.8
   H2O + 4 Porphobilinogen -> Hydroxymethylbilane + 4 Ammonium  (cytosol)

117. Uroporphyrinogen-III synthase, EC 4.2.1.75
   Hydroxymethylbilane -> Uroporphyrinogen III + H2O  (cytosol)

118. Uroporphyrinogen methyltransferase, EC 2.1.1.107
   2 S-Adenosyl-L-methionine + Uroporphyrinogen III -> H+ + Dihydrosirohydrochlorin + 2 S-Adenosyl-L-homocysteine  (cytosol)

119. Sirohydrochlorin dehydrogenase (NAD), EC 1.3.1.76
   Dihydrosirohydrochlorin + NAD+ -> H+ + Sirohydrochlorin + NADH  (cytosol)

120. Sirohydrochlorin ferrochelatase, EC 4.99.1.4
   Fe2+ + Sirohydrochlorin -> 3 H+ + Siroheme C42H36FeN4O16  (cytosol)

121. Uroporphyrinogen decarboxylase (uroporphyrinogen III), EC 4.1.1.37
   4 H+ + Uroporphyrinogen III -> Coproporphyrinogen III + 4 CO2  (cytosol)

122. Coproporphyrinogen oxidase (O2 required), EC 1.3.3.3
   Coproporphyrinogen III + 2 H+ + O2 -> 2 CO2 + 2 H2O + Protoporphyrinogen IX  (cytosol)

123. Protoporphyrinogen oxidase (aerobic), EC 1.3.3.4
   1.5 O2 + Protoporphyrinogen IX -> 3 H2O + Protoporphyrin  (cytosol)

124. Ferrochelatase, EC 4.99.1.1
   Fe2+ + Protoporphyrin -> 2 H+ + Protoheme C34H30FeN4O4  (cytosol)

125. (L-seryl)adenylate synthase
   ATP C10H12N5O13P3 + H+ + ser-L <-> L-seryl-AMP + Diphosphate  (cytosol)

Subsystem: Cofactor and Prosthetic Group Biosynthesis